1316408.3 (emmamglass/PATHGENN): Pantothenate and CoA biosynthesis
Organism: Streptococcus sp. HSISM1
13 reactions and 12 genes.
The model file names no subsystems; reactions are grouped by the subsystem or pathway that their identifiers have in BiGG, VMH, KEGG or MetaCyc, so a group may be only a fragment of its pathway.
Gene identifiers with a prefix, such as scp:HMPREF0833_11103, appear to be sequence matches in KEGG and can belong to other species.

reaction | equation | compartment | EC | gene rule | PMID
rxn06023_c: CoA:apo-[acyl-carrier-protein] pantetheinephosphotransferase | apo-ACP + CoA <-> Adenosine 3-5-bisphosphate + ACP | cytosol | 2.7.8.-, 2.7.8.7 | scp:HMPREF0833_11103 | -
rxn33164_c: Acetolactate Synthase | 2 Pyruvate + H+ -> CO2 + ALCTT | cytosol | 2.2.1.6 | scp:HMPREF0833_11916 or scp:HMPREF0833_11917 | -
rxn33637_c: 2,3-Dihydroxy-3-Methylbutanoate:Nadp+ Oxidoreductase (Isomerizing) | ALCTT + NADPH + H+ <-> 2,3-Dihydroxy-isovalerate + NADP | cytosol | 1.1.1.86 | scf:Spaf_0511 | -
rxn32553_c: 2,3-Dihydroxy-3-methylbutanoate hydro-lyase | 2,3-Dihydroxy-isovalerate -> H2O + 3-Methyl-2-oxobutanoate | cytosol | 4.2.1.9 | scp:HMPREF0833_10486 or scp:HMPREF0833_11566 | -
rxn02128_c: ATP:pantothenate 4'-phosphotransferase | Pantetheine + ATP <-> Phosphopantetheine + ADP + H+ | cytosol | 2.7.1.33, 2.7.1.34 | scp:HMPREF0833_10660 | -
rxn32643_c: Pantetheine-Phosphate Adenylyltransferase | Phosphopantetheine + ATP -> Dephospho-CoA + PPi | cytosol | 2.7.7.3 | scf:Spaf_0566 | -
rxn33067_c: Dephospho-Coa Kinase | ATP + Dephospho-CoA -> ADP + CoA + H+ | cytosol | 2.7.1.24 | scf:Spaf_1502 | -
rxn03047_c: ATP:pantothenate 4'-phosphotransferase | N-Pantothenoylcysteine + ATP <-> ADP + H+ + (R)-4'-Phosphopantothenoyl-L-cysteine | cytosol | 2.7.1.33 | scp:HMPREF0833_10660 | -
rxn02341_c: N-[(R)-4'-Phosphopantothenoyl]-L-cysteine carboxy-lyase | (R)-4'-Phosphopantothenoyl-L-cysteine + H+ -> CO2 + Phosphopantetheine | cytosol | 4.1.1.36 | scp:HMPREF0833_10459 | -
rxn37906_c: (R)-Pantoate:NADP+ 2-oxidoreductase | Pantoate + NADP <-> 2-Dehydropantoate + NADPH + H+ | cytosol | 1.1.1.169 | mich:FJK98_26405 | -
R03018_c: ATP:pantothenate 4-phosphotransferase | PAN [extracellular] + H2O [cytosol] + ATP [cytosol] -> ADP [cytosol] + Phosphate [cytosol] + H+ [cytosol] + PAN [cytosol] | several | - | - | -
rxn12510_c: ATP:pantothenate 4'-phosphotransferase | PAN + ATP <-> ADP + H+ + 4-phosphopantothenate | cytosol | 2.7.1.33 | scp:HMPREF0833_10660 | -
rxn09177_c: (R)-4'-Phosphopantothenate:L-Cysteine Ligase | 4-phosphopantothenate + CTP + L-Cysteine -> CMP + (R)-4'-Phosphopantothenoyl-L-cysteine + PPi + 2 H+ | cytosol | 6.3.2.5 | scp:HMPREF0833_10460 | -

Genes: scf:Spaf_0511, scf:Spaf_0566, scp:HMPREF0833_11103, scp:HMPREF0833_10460, scp:HMPREF0833_10486, scp:HMPREF0833_11566, scp:HMPREF0833_11916, scp:HMPREF0833_11917, scp:HMPREF0833_10459, scf:Spaf_1502, scp:HMPREF0833_10660, mich:FJK98_26405